Fatty acid oxidation in Bacteroides coprophilus DSM 18228
Subsystem of AGORA 1.03 Bacteroides coprophilus DSM 18228, a genome-scale metabolic model of Bacteroides coprophilus DSM 18228. It holds 3 reactions and 6 genes.

1. Acetyl Coenzyme A Carboxylase (ACCOAC), EC 6.4.1.2
   Acetyl-CoA + ATP + Bicarbonate → ADP + H+ + Malonyl-CoA + phosphate  (cytosol)
   Genes: 547042.5.peg.2422 or 547042.5.peg.2963

2. Malonyl Coenzyme A-Acp Transacylase (MCOATA), EC 2.3.1.-, 2.3.1.0, 2.3.1.39
   acyl carrier protein + Malonyl-CoA ⇌ CoA + Malonyl-[acyl-carrier protein]  (cytosol)
   Genes: 547042.5.peg.714

3. Acetyl Coenzyme A Acp Transacylase (ACOATA), EC 2.3.1.-, 2.3.1.179, 2.3.1.180
   acyl carrier protein + Acetyl-CoA ⇌ Acetyl-ACP + CoA  (cytosol)
   Genes: 547042.5.peg.1787 and 547042.5.peg.2339 and 547042.5.peg.2340

Genes: 547042.5.peg.2422, 547042.5.peg.2963, 547042.5.peg.1787, 547042.5.peg.2339, 547042.5.peg.2340, 547042.5.peg.714